Pathway: Biosynthesis of secondary metabolites - Aquirufa antheringensis (part 1 of 2)
KEGG pathway aanh01110
Organism: Aquirufa antheringensis (Prokaryotes > Bacteria > Bacteroidota > Aquirufa)
Projected from a reference pathway through KEGG orthologs, so not all of it need apply to this organism.
Class: Pathway map

Valine/isoleucine biosynthesis, pyruvate => valine / 2-oxobutanoate => isoleucine (module M00019, complete in this genome):
(1) Pyruvate <=> (S)-2-Acetolactate. (S)-2-Acetolactate + CO2 <=> 2 Pyruvate (R00226, EC 2.2.1.6). Catalysed by acetolactate synthase I/II/III large subunit: ilvB (G9X63_07655); acetolactate synthase I/III small subunit: ilvN (G9X63_07660).
(2) (S)-2-Acetolactate <=> 3-Hydroxy-3-methyl-2-oxobutanoic acid (R05071, EC 1.1.1.86). Catalysed by ketol-acid reductoisomerase: ilvC (G9X63_07665).
(3) 3-Hydroxy-3-methyl-2-oxobutanoic acid <=> (R)-2,3-Dihydroxy-3-methylbutanoate. (R)-2,3-Dihydroxy-3-methylbutanoate + NADP+ <=> 3-Hydroxy-3-methyl-2-oxobutanoic acid + NADPH + H+ (R04440, EC 1.1.1.86). Catalysed by ketol-acid reductoisomerase: ilvC.
- Alternative to steps 2-3: (S)-2-Acetolactate => (R)-2,3-Dihydroxy-3-methylbutanoate. (R)-2,3-Dihydroxy-3-methylbutanoate + NADP+ <=> (S)-2-Acetolactate + NADPH + H+ (R04439, EC 1.1.1.86). Catalysed by ketol-acid reductoisomerase: ilvC.
(4) (R)-2,3-Dihydroxy-3-methylbutanoate <=> 3-Methyl-2-oxobutanoic acid. (R)-2,3-Dihydroxy-3-methylbutanoate <=> 3-Methyl-2-oxobutanoic acid + H2O (R04441, EC 4.2.1.9). Catalysed by dihydroxy-acid dehydratase: ilvD (G9X63_07650).
(5) 3-Methyl-2-oxobutanoic acid <=> L-Valine. L-Valine + 2-Oxoglutarate <=> 3-Methyl-2-oxobutanoic acid + L-Glutamate (R01214, EC 2.6.1.42). Catalysed by branched-chain amino acid aminotransferase: G9X63_00940.
(6) New starting compound: 2-Oxobutanoate <=> (S)-2-Aceto-2-hydroxybutanoate. Pyruvate + 2-Oxobutanoate <=> (S)-2-Aceto-2-hydroxybutanoate + CO2 (R08648, EC 2.2.1.6). Catalysed by acetolactate synthase I/II/III large subunit: ilvB; acetolactate synthase I/III small subunit: ilvN.
(7) (S)-2-Aceto-2-hydroxybutanoate <=> (R)-3-Hydroxy-3-methyl-2-oxopentanoate (R05069, EC 1.1.1.86). Catalysed by ketol-acid reductoisomerase: ilvC.
(8) (R)-3-Hydroxy-3-methyl-2-oxopentanoate <=> (R)-2,3-Dihydroxy-3-methylpentanoate. (R)-2,3-Dihydroxy-3-methylpentanoate + NADP+ <=> (R)-3-Hydroxy-3-methyl-2-oxopentanoate + NADPH + H+ (R05068, EC 1.1.1.86). Catalysed by ketol-acid reductoisomerase: ilvC.
(9) (R)-2,3-Dihydroxy-3-methylpentanoate <=> (S)-3-Methyl-2-oxopentanoic acid. (R)-2,3-Dihydroxy-3-methylpentanoate <=> (S)-3-Methyl-2-oxopentanoic acid + H2O (R05070, EC 4.2.1.9). Catalysed by dihydroxy-acid dehydratase: ilvD.
(10) (S)-3-Methyl-2-oxopentanoic acid <=> L-Isoleucine. L-Isoleucine + 2-Oxoglutarate <=> (S)-3-Methyl-2-oxopentanoic acid + L-Glutamate (R02199, EC 2.6.1.42). Catalysed by branched-chain amino acid aminotransferase: G9X63_00940.

Histidine biosynthesis, PRPP => histidine (module M00026, complete in this genome):
(1) 5-Phospho-alpha-D-ribose 1-diphosphate <=> 1-(5-Phospho-D-ribosyl)-ATP. 1-(5-Phospho-D-ribosyl)-ATP + Diphosphate <=> ATP + 5-Phospho-alpha-D-ribose 1-diphosphate (R01071, EC 2.4.2.17). Catalysed by ATP phosphoribosyltransferase: G9X63_10565.
(2) 1-(5-Phospho-D-ribosyl)-ATP <=> Phosphoribosyl-AMP. 1-(5-Phospho-D-ribosyl)-ATP + H2O <=> Phosphoribosyl-AMP + Diphosphate (R04035, EC 3.6.1.31). Catalysed by phosphoribosyl-AMP cyclohydrolase / phosphoribosyl-ATP pyrophosphohydrolase: G9X63_04345.
(3) Phosphoribosyl-AMP <=> 5-(5-Phospho-D-ribosylaminoformimino)-1-(5-phosphoribosyl)-imidazole-4-carboxamide. Phosphoribosyl-AMP + H2O <=> 5-(5-Phospho-D-ribosylaminoformimino)-1-(5-phosphoribosyl)-imidazole-4-carboxamide (R04037, EC 3.5.4.19). Catalysed by phosphoribosyl-AMP cyclohydrolase / phosphoribosyl-ATP pyrophosphohydrolase: G9X63_04345.
(4) 5-(5-Phospho-D-ribosylaminoformimino)-1-(5-phosphoribosyl)-imidazole-4-carboxamide <=> N-(5'-Phospho-D-1'-ribulosylformimino)-5-amino-1-(5''-phospho-D-ribosyl)-4-imidazolecarboxamide (R04640, EC 5.3.1.16). Catalysed by phosphoribosylformimino-5-aminoimidazole carboxamide ribotide isomerase: hisA (G9X63_04355).
(5) N-(5'-Phospho-D-1'-ribulosylformimino)-5-amino-1-(5''-phospho-D-ribosyl)-4-imidazolecarboxamide <=> D-erythro-1-(Imidazol-4-yl)glycerol 3-phosphate. N-(5'-Phospho-D-1'-ribulosylformimino)-5-amino-1-(5''-phospho-D-ribosyl)-4-imidazolecarboxamide + L-Glutamine <=> D-erythro-1-(Imidazol-4-yl)glycerol 3-phosphate + 1-(5'-Phosphoribosyl)-5-amino-4-imidazolecarboxamide + L-Glutamate (R04558, EC 4.3.2.10). Catalysed by imidazole glycerol-phosphate synthase subunit HisF: hisF (G9X63_04350); imidazole glycerol-phosphate synthase subunit HisH: hisH (G9X63_04360).
(6) D-erythro-1-(Imidazol-4-yl)glycerol 3-phosphate <=> 3-(Imidazol-4-yl)-2-oxopropyl phosphate. D-erythro-1-(Imidazol-4-yl)glycerol 3-phosphate <=> 3-(Imidazol-4-yl)-2-oxopropyl phosphate + H2O (R03457, EC 4.2.1.19). Catalysed by imidazoleglycerol-phosphate dehydratase / histidinol-phosphatase: hisB (G9X63_11005).
(7) 3-(Imidazol-4-yl)-2-oxopropyl phosphate <=> L-Histidinol phosphate. L-Histidinol phosphate + 2-Oxoglutarate <=> 3-(Imidazol-4-yl)-2-oxopropyl phosphate + L-Glutamate (R03243, EC 2.6.1.9). Catalysed by histidinol-phosphate aminotransferase: hisC (G9X63_10575).
(8) L-Histidinol phosphate <=> L-Histidinol. L-Histidinol phosphate + H2O <=> L-Histidinol + Orthophosphate (R03013, EC 3.1.3.15). Catalysed by imidazoleglycerol-phosphate dehydratase / histidinol-phosphatase: hisB.
(9) L-Histidinol <=> L-Histidinal. L-Histidinol + NAD+ <=> L-Histidinal + NADH + H+ (R03012, EC 1.1.1.23). Catalysed by histidinol dehydrogenase: hisD (G9X63_10570).
(10) L-Histidinal <=> L-Histidine. L-Histidinal + H2O + NAD+ <=> L-Histidine + NADH + H+ (R01163, EC 1.1.1.23). Catalysed by histidinol dehydrogenase: hisD.

Heme biosynthesis, plants and bacteria, glutamate => heme (module M00121, complete in this genome):
(1) L-Glutamate <=> L-Glutamyl-tRNA(Glu). tRNA(Glu) + L-Glutamate + ATP <=> L-Glutamyl-tRNA(Glu) + Diphosphate + AMP (R05578, EC 6.1.1.17). Catalysed by glutamyl-tRNA synthetase: G9X63_03390.
(2) L-Glutamyl-tRNA(Glu) <=> (S)-4-Amino-5-oxopentanoate. L-Glutamyl-tRNA(Glu) + NADPH + H+ <=> (S)-4-Amino-5-oxopentanoate + tRNA(Glu) + NADP+ (R04109, EC 1.2.1.70). Catalysed by glutamyl-tRNA reductase: G9X63_02165.
(3) (S)-4-Amino-5-oxopentanoate <=> 5-Aminolevulinate. 5-Aminolevulinate <=> (S)-4-Amino-5-oxopentanoate (R02272, EC 5.4.3.8). Catalysed by glutamate-1-semialdehyde 2,1-aminomutase: hemL (G9X63_10620).
(4) 5-Aminolevulinate <=> Porphobilinogen. 2 5-Aminolevulinate <=> Porphobilinogen + 2 H2O (R00036, EC 4.2.1.24). Catalysed by porphobilinogen synthase: hemB (G9X63_05695).
(5) Porphobilinogen <=> Hydroxymethylbilane. 4 Porphobilinogen + H2O <=> Hydroxymethylbilane + 4 Ammonia (R00084, EC 2.5.1.61). Catalysed by hydroxymethylbilane synthase: hemC (G9X63_07795).
(6) Hydroxymethylbilane <=> Uroporphyrinogen III. Hydroxymethylbilane <=> Uroporphyrinogen III + H2O (R03165, EC 4.2.1.75). Catalysed by uroporphyrinogen-III synthase: G9X63_07725.
(7) Uroporphyrinogen III <=> Coproporphyrinogen III. Uroporphyrinogen III <=> Coproporphyrinogen III + 4 CO2 (R03197, EC 4.1.1.37). Catalysed by uroporphyrinogen decarboxylase: hemE (G9X63_02500).
(8) Coproporphyrinogen III <=> Protoporphyrinogen IX. Coproporphyrinogen III + Oxygen <=> Protoporphyrinogen IX + 2 CO2 + 2 H2O (R03220, EC 1.3.3.3). Catalysed by coproporphyrinogen III oxidase: hemF (G9X63_00265). Alternatively: Coproporphyrinogen III + 2 S-Adenosyl-L-methionine <=> Protoporphyrinogen IX + 2 CO2 + 2 L-Methionine + 2 5'-Deoxyadenosine (R06895, EC 1.3.98.3). Catalysed by oxygen-independent coproporphyrinogen III oxidase: hemN (G9X63_05575).
(9) Protoporphyrinogen IX => Protoporphyrin. Protoporphyrinogen IX + 3 Acceptor <=> Protoporphyrin + 3 Reduced acceptor (R12605, EC 1.3.99.-). Catalysed by protoporphyrinogen IX oxidase: G9X63_07405.
(10) Protoporphyrin <=> Heme. Protoporphyrin + Fe2+ <=> Heme + 2 H+ (R00310, EC 4.98.1.1). Catalysed by protoporphyrin/coproporphyrin ferrochelatase: hemH (G9X63_08890).

Lysine biosynthesis, DAP aminotransferase pathway, aspartate => lysine (module M00527, complete in this genome):
(1) L-Aspartate <=> 4-Phospho-L-aspartate. ATP + L-Aspartate <=> ADP + 4-Phospho-L-aspartate (R00480, EC 2.7.2.4). Catalysed by aspartate kinase: G9X63_06930; bifunctional aspartokinase / homoserine dehydrogenase 1: thrA (G9X63_09225).
(2) 4-Phospho-L-aspartate <=> L-Aspartate 4-semialdehyde. L-Aspartate 4-semialdehyde + Orthophosphate + NADP+ <=> 4-Phospho-L-aspartate + NADPH + H+ (R02291, EC 1.2.1.11). Catalysed by aspartate-semialdehyde dehydrogenase: G9X63_07290.
(3) L-Aspartate 4-semialdehyde <=> (2S,4S)-4-Hydroxy-2,3,4,5-tetrahydrodipicolinate. L-Aspartate 4-semialdehyde + Pyruvate <=> (2S,4S)-4-Hydroxy-2,3,4,5-tetrahydrodipicolinate + H2O (R10147, EC 4.3.3.7). Catalysed by 4-hydroxy-tetrahydrodipicolinate synthase: G9X63_10190.
(4) (2S,4S)-4-Hydroxy-2,3,4,5-tetrahydrodipicolinate <=> 2,3,4,5-Tetrahydrodipicolinate. 2,3,4,5-Tetrahydrodipicolinate + NAD+ + H2O <=> (2S,4S)-4-Hydroxy-2,3,4,5-tetrahydrodipicolinate + NADH + H+ (R04198, EC 1.17.1.8). Catalysed by 4-hydroxy-tetrahydrodipicolinate reductase: dapB (G9X63_11035). Alternatively: 2,3,4,5-Tetrahydrodipicolinate + NADP+ + H2O <=> (2S,4S)-4-Hydroxy-2,3,4,5-tetrahydrodipicolinate + NADPH + H+ (R04199, EC 1.17.1.8). Catalysed by 4-hydroxy-tetrahydrodipicolinate reductase: dapB.
(5) 2,3,4,5-Tetrahydrodipicolinate <=> LL-2,6-Diaminoheptanedioate. LL-2,6-Diaminoheptanedioate + 2-Oxoglutarate <=> 2,3,4,5-Tetrahydrodipicolinate + L-Glutamate + H2O (R07613, EC 2.6.1.83). Catalysed by LL-diaminopimelate aminotransferase: G9X63_02155.
(6) LL-2,6-Diaminoheptanedioate <=> meso-2,6-Diaminoheptanedioate (R02735, EC 5.1.1.7). Catalysed by diaminopimelate epimerase: G9X63_02790.
(7) meso-2,6-Diaminoheptanedioate <=> L-Lysine. meso-2,6-Diaminoheptanedioate <=> L-Lysine + CO2 (R00451, EC 4.1.1.20). Catalysed by diaminopimelate decarboxylase: lysA (G9X63_00420).

Tryptophan biosynthesis, chorismate => tryptophan (module M00023, complete in this genome):
(1) Chorismate <=> Anthranilate. Chorismate + Ammonia <=> Anthranilate + Pyruvate + H2O (R00985, EC 4.1.3.27). Catalysed by anthranilate synthase component I: G9X63_01235; anthranilate synthase component II: G9X63_01240. Alternatively: Chorismate + L-Glutamine <=> Anthranilate + Pyruvate + L-Glutamate (R00986, EC 4.1.3.27). Catalysed by anthranilate synthase component I: G9X63_01235; anthranilate synthase component II: G9X63_01240.
(2) Anthranilate <=> N-(5-Phospho-D-ribosyl)anthranilate. N-(5-Phospho-D-ribosyl)anthranilate + Diphosphate <=> Anthranilate + 5-Phospho-alpha-D-ribose 1-diphosphate (R01073, EC 2.4.2.18). Catalysed by anthranilate phosphoribosyltransferase: trpD (G9X63_01245).
(3) N-(5-Phospho-D-ribosyl)anthranilate <=> 1-(2-Carboxyphenylamino)-1-deoxy-D-ribulose 5-phosphate (R03509, EC 5.3.1.24). Catalysed by phosphoribosylanthranilate isomerase: G9X63_01255.
(4) 1-(2-Carboxyphenylamino)-1-deoxy-D-ribulose 5-phosphate <=> Indoleglycerol phosphate. 1-(2-Carboxyphenylamino)-1-deoxy-D-ribulose 5-phosphate <=> Indoleglycerol phosphate + CO2 + H2O (R03508, EC 4.1.1.48). Catalysed by indole-3-glycerol phosphate synthase: trpC (G9X63_01250).
(5) Indoleglycerol phosphate <=> L-Tryptophan. L-Serine + Indoleglycerol phosphate <=> L-Tryptophan + D-Glyceraldehyde 3-phosphate + H2O (R02722, EC 4.2.1.20). Catalysed by tryptophan synthase alpha chain: G9X63_01265; tryptophan synthase beta chain: trpB (G9X63_01260).

Threonine biosynthesis, aspartate => homoserine => threonine (module M00018, complete in this genome):
(1) L-Aspartate <=> 4-Phospho-L-aspartate. Reaction R00480 (G9X63_06930, thrA), as in step 1 of module M00527.
(2) 4-Phospho-L-aspartate <=> L-Aspartate 4-semialdehyde. Reaction R02291 (G9X63_07290), as in step 2 of module M00527.
(3) L-Aspartate 4-semialdehyde <=> L-Homoserine. L-Homoserine + NAD+ <=> L-Aspartate 4-semialdehyde + NADH + H+ (R01773, EC 1.1.1.3). Catalysed by bifunctional aspartokinase / homoserine dehydrogenase 1: thrA. Alternatively: L-Homoserine + NADP+ <=> L-Aspartate 4-semialdehyde + NADPH + H+ (R01775, EC 1.1.1.3). Catalysed by bifunctional aspartokinase / homoserine dehydrogenase 1: thrA.
(4) L-Homoserine <=> O-Phospho-L-homoserine. ATP + L-Homoserine <=> ADP + O-Phospho-L-homoserine (R01771, EC 2.7.1.39). Catalysed by homoserine kinase: G9X63_09230.
(5) O-Phospho-L-homoserine <=> L-Threonine. O-Phospho-L-homoserine + H2O <=> L-Threonine + Orthophosphate (R01466, EC 4.2.3.1). Catalysed by threonine synthase: thrC (G9X63_05775).

Leucine biosynthesis, 2-oxoisovalerate => 2-oxoisocaproate (module M00432, complete in this genome):
(1) 3-Methyl-2-oxobutanoic acid + Acetyl-CoA <=> alpha-Isopropylmalate. alpha-Isopropylmalate + CoA <=> Acetyl-CoA + 3-Methyl-2-oxobutanoic acid + H2O (R01213, EC 2.3.3.13). Catalysed by 2-isopropylmalate synthase: G9X63_07675.
(2) alpha-Isopropylmalate <=> (2R,3S)-3-Isopropylmalate. alpha-Isopropylmalate <=> 2-Isopropylmaleate + H2O (R03968, EC 4.2.1.33). Catalysed by 3-isopropylmalate/(R)-2-methylmalate dehydratase large subunit: leuC (G9X63_10840); 3-isopropylmalate/(R)-2-methylmalate dehydratase small subunit: leuD (G9X63_10835). Then: (2R,3S)-3-Isopropylmalate <=> 2-Isopropylmaleate + H2O (R04001, EC 4.2.1.33). Catalysed by 3-isopropylmalate/(R)-2-methylmalate dehydratase large subunit: leuC; 3-isopropylmalate/(R)-2-methylmalate dehydratase small subunit: leuD.
(3) (2R,3S)-3-Isopropylmalate => 4-Methyl-2-oxopentanoate. (2R,3S)-3-Isopropylmalate + NAD+ <=> (2S)-2-Isopropyl-3-oxosuccinate + NADH + H+ (R04426, EC 1.1.1.85). Catalysed by 3-isopropylmalate dehydrogenase: leuB (G9X63_10825). Then: 4-Methyl-2-oxopentanoate + CO2 <=> (2S)-2-Isopropyl-3-oxosuccinate (R01652). Non-enzymatic.

dTDP-L-Rha biosynthesis, Glc-1P => dTDP-L-Rha (module M00793, complete in this genome):
(1) D-Glucose 1-phosphate <=> dTDP-glucose. dTTP + D-Glucose 1-phosphate <=> Diphosphate + dTDP-glucose (R02328, EC 2.7.7.24). Catalysed by glucose-1-phosphate thymidylyltransferase: G9X63_08035, rfbA (G9X63_09385).
(2) dTDP-glucose <=> dTDP-4-oxo-6-deoxy-D-glucose. dTDP-glucose <=> dTDP-4-oxo-6-deoxy-D-glucose + H2O (R06513, EC 4.2.1.46). Catalysed by dTDP-glucose 4,6-dehydratase: G9X63_09090, rfbB (G9X63_09390).
(3) dTDP-4-oxo-6-deoxy-D-glucose <=> dTDP-4-dehydro-beta-L-rhamnose (R06514, EC 5.1.3.13). Catalysed by dTDP-4-dehydrorhamnose 3,5-epimerase: rfbC (G9X63_09325).
(4) dTDP-4-dehydro-beta-L-rhamnose <=> dTDP-L-rhamnose. dTDP-L-rhamnose + NADP+ <=> dTDP-4-dehydro-beta-L-rhamnose + NADPH + H+ (R02777, EC 1.1.1.133). Catalysed by dTDP-4-dehydrorhamnose reductase: G9X63_07790.

Astaxanthin biosynthesis, beta-carotene => astaxanthin (module M01044, complete in this genome):
(1) beta-Carotene <=> Echinenone. beta-Carotene + 2 Reduced acceptor + 2 Oxygen <=> Echinenone + 2 Acceptor + 3 H2O (R05345, EC 1.14.99.63). Catalysed by beta-carotene/zeaxanthin 4-ketolase: G9X63_07945.
(2) Echinenone <=> Canthaxanthin. Echinenone + 2 Reduced acceptor + 2 Oxygen <=> Canthaxanthin + 2 Acceptor + 3 H2O (R07563, EC 1.14.99.63). Catalysed by beta-carotene/zeaxanthin 4-ketolase: G9X63_07945.
(3) Canthaxanthin <=> Phoenicoxanthin. Canthaxanthin + 2 Reduced ferredoxin + H+ + Oxygen <=> Phoenicoxanthin + 2 Oxidized ferredoxin + H2O (R07568, EC 1.14.15.24). Catalysed by beta-carotene 3-hydroxylase: G9X63_06815.
(4) Phoenicoxanthin <=> Astaxanthin. Phoenicoxanthin + 2 Reduced ferredoxin + H+ + Oxygen <=> Astaxanthin + 2 Oxidized ferredoxin + H2O (R07572, EC 1.14.15.24). Catalysed by beta-carotene 3-hydroxylase: G9X63_06815.

C5 isoprenoid biosynthesis, non-mevalonate pathway (module M00096, partly present):
(1) D-Glyceraldehyde 3-phosphate + Pyruvate <=> 1-Deoxy-D-xylulose 5-phosphate. Pyruvate + D-Glyceraldehyde 3-phosphate <=> 1-Deoxy-D-xylulose 5-phosphate + CO2 (R05636, EC 2.2.1.7). Catalysed by 1-deoxy-D-xylulose-5-phosphate synthase: dxs (G9X63_06475).
(2) 1-Deoxy-D-xylulose 5-phosphate <=> 2-C-Methyl-D-erythritol 4-phosphate. 2-C-Methyl-D-erythritol 4-phosphate + NADP+ <=> 1-Deoxy-D-xylulose 5-phosphate + NADPH + H+ (R05688, EC 1.1.1.267). Catalysed by 1-deoxy-D-xylulose-5-phosphate reductoisomerase: G9X63_06715.
(3) 2-C-Methyl-D-erythritol 4-phosphate <=> 4-(Cytidine 5'-diphospho)-2-C-methyl-D-erythritol. 2-C-Methyl-D-erythritol 4-phosphate + CTP <=> 4-(Cytidine 5'-diphospho)-2-C-methyl-D-erythritol + Diphosphate (R05633, EC 2.7.7.60). Catalysed by 2-C-methyl-D-erythritol 4-phosphate cytidylyltransferase: G9X63_00030.
(4) 4-(Cytidine 5'-diphospho)-2-C-methyl-D-erythritol <=> 2-Phospho-4-(cytidine 5'-diphospho)-2-C-methyl-D-erythritol. 4-(Cytidine 5'-diphospho)-2-C-methyl-D-erythritol + ATP <=> 2-Phospho-4-(cytidine 5'-diphospho)-2-C-methyl-D-erythritol + ADP (R05634, EC 2.7.1.148). Catalysed by 4-diphosphocytidyl-2-C-methyl-D-erythritol kinase: G9X63_03950.
(5) 2-Phospho-4-(cytidine 5'-diphospho)-2-C-methyl-D-erythritol <=> 2-C-Methyl-D-erythritol 2,4-cyclodiphosphate. 2-Phospho-4-(cytidine 5'-diphospho)-2-C-methyl-D-erythritol <=> 2-C-Methyl-D-erythritol 2,4-cyclodiphosphate + CMP (R05637, EC 4.6.1.12). Catalysed by 2-C-methyl-D-erythritol 2,4-cyclodiphosphate synthase: G9X63_02640.
(6) 2-C-Methyl-D-erythritol 2,4-cyclodiphosphate <=> 1-Hydroxy-2-methyl-2-butenyl 4-diphosphate. 2-C-Methyl-D-erythritol 2,4-cyclodiphosphate + 2 Reduced ferredoxin <=> 1-Hydroxy-2-methyl-2-butenyl 4-diphosphate + H2O + 2 Oxidized ferredoxin (R08689, EC 1.17.7.1). Catalysed by (E)-4-hydroxy-3-methylbut-2-enyl-diphosphate synthase: ispG (G9X63_09835). Alternatively: 1-Hydroxy-2-methyl-2-butenyl 4-diphosphate + H2O + Oxidized flavodoxin <=> 2-C-Methyl-D-erythritol 2,4-cyclodiphosphate + Reduced flavodoxin (R10859, EC 1.17.7.3). Catalysed by (E)-4-hydroxy-3-methylbut-2-enyl-diphosphate synthase: ispG.
(7) 1-Hydroxy-2-methyl-2-butenyl 4-diphosphate <=> Isopentenyl diphosphate. Reaction R05884. No gene is listed for this step.
(8) Isopentenyl diphosphate <=> Dimethylallyl diphosphate. Reaction R01123. No gene is listed for this step.

Riboflavin biosynthesis, plants and bacteria, GTP => riboflavin/FMN/FAD (module M00125, partly present):
(1) GTP <=> 2,5-Diamino-6-(5-phospho-D-ribosylamino)pyrimidin-4(3H)-one. GTP + 4 H2O <=> Formate + 2,5-Diamino-6-(5-phospho-D-ribosylamino)pyrimidin-4(3H)-one + 2 Orthophosphate (R00425, EC 3.5.4.25). Catalysed by 3,4-dihydroxy 2-butanone 4-phosphate synthase / GTP cyclohydrolase II: G9X63_03480.
(2) 2,5-Diamino-6-(5-phospho-D-ribosylamino)pyrimidin-4(3H)-one <=> 5-Amino-6-(5'-phosphoribosylamino)uracil. 2,5-Diamino-6-(5-phospho-D-ribosylamino)pyrimidin-4(3H)-one + H2O <=> 5-Amino-6-(5'-phosphoribosylamino)uracil + Ammonia (R03459, EC 3.5.4.26). Catalysed by diaminohydroxyphosphoribosylaminopyrimidine deaminase / 5-amino-6-(5-phosphoribosylamino)uracil reductase: ribD (G9X63_06315).
(3) 5-Amino-6-(5'-phosphoribosylamino)uracil <=> 5-Amino-6-(5'-phospho-D-ribitylamino)uracil. 5-Amino-6-(5'-phospho-D-ribitylamino)uracil + NADP+ <=> 5-Amino-6-(5'-phosphoribosylamino)uracil + NADPH + H+ (R03458, EC 1.1.1.193). Catalysed by diaminohydroxyphosphoribosylaminopyrimidine deaminase / 5-amino-6-(5-phosphoribosylamino)uracil reductase: ribD.
(4) 5-Amino-6-(5'-phospho-D-ribitylamino)uracil <=> 5-Amino-6-(1-D-ribitylamino)uracil. Reaction R07280. No gene is listed for this step.
(5) New starting compound: D-Ribulose 5-phosphate <=> L-3,4-Dihydroxybutan-2-one 4-phosphate. D-Ribulose 5-phosphate <=> L-3,4-Dihydroxybutan-2-one 4-phosphate + Formate (R07281, EC 4.1.99.12). Catalysed by 3,4-dihydroxy 2-butanone 4-phosphate synthase / GTP cyclohydrolase II: G9X63_03480.
(6) 5-Amino-6-(1-D-ribitylamino)uracil + L-3,4-Dihydroxybutan-2-one 4-phosphate <=> 6,7-Dimethyl-8-(D-ribityl)lumazine. 5-Amino-6-(1-D-ribitylamino)uracil + L-3,4-Dihydroxybutan-2-one 4-phosphate <=> 6,7-Dimethyl-8-(D-ribityl)lumazine + 2 H2O + Orthophosphate (R04457, EC 2.5.1.78). Catalysed by 6,7-dimethyl-8-ribityllumazine synthase: G9X63_06935.
(7) 6,7-Dimethyl-8-(D-ribityl)lumazine <=> Riboflavin. 2 6,7-Dimethyl-8-(D-ribityl)lumazine <=> Riboflavin + 5-Amino-6-(1-D-ribitylamino)uracil (R00066, EC 2.5.1.9). Catalysed by riboflavin synthase: G9X63_07890.
(8) Riboflavin <=> FMN. Reaction R00549. No gene is listed for this step.
(9) FMN <=> FAD. Reaction R00161. No gene is listed for this step.

Shikimate pathway, phosphoenolpyruvate + erythrose-4P => chorismate (module M00022, partly present):
(1) Phosphoenolpyruvate + D-Erythrose 4-phosphate <=> 2-Dehydro-3-deoxy-D-arabino-heptonate 7-phosphate. Reaction R01826. No gene is listed for this step.
(2) 2-Dehydro-3-deoxy-D-arabino-heptonate 7-phosphate <=> 3-Dehydroquinate. 2-Dehydro-3-deoxy-D-arabino-heptonate 7-phosphate <=> 3-Dehydroquinate + Orthophosphate (R03083, EC 4.2.3.4). Catalysed by 3-dehydroquinate synthase: aroB (G9X63_03405), G9X63_03795.
(3) 3-Dehydroquinate <=> 3-Dehydroshikimate. 3-Dehydroquinate <=> 3-Dehydroshikimate + H2O (R03084, EC 4.2.1.10). Catalysed by 3-dehydroquinate dehydratase II: aroQ (G9X63_03680).
(4) 3-Dehydroshikimate <=> Shikimate. Reaction R02413. No gene is listed for this step.
(5) Shikimate <=> Shikimate 3-phosphate. ATP + Shikimate <=> ADP + Shikimate 3-phosphate (R02412, EC 2.7.1.71). Catalysed by shikimate kinase: G9X63_03620.
(6) Shikimate 3-phosphate <=> 5-O-(1-Carboxyvinyl)-3-phosphoshikimate. Phosphoenolpyruvate + Shikimate 3-phosphate <=> Orthophosphate + 5-O-(1-Carboxyvinyl)-3-phosphoshikimate (R03460, EC 2.5.1.19). Catalysed by 3-phosphoshikimate 1-carboxyvinyltransferase: G9X63_01795.
(7) 5-O-(1-Carboxyvinyl)-3-phosphoshikimate <=> Chorismate. 5-O-(1-Carboxyvinyl)-3-phosphoshikimate <=> Chorismate + Orthophosphate (R01714, EC 4.2.3.5). Catalysed by chorismate synthase: aroC (G9X63_01545).

Glyoxylate cycle (module M00012, partly present):
(1) Acetyl-CoA + Oxaloacetate <=> Citrate. Citrate + CoA <=> Acetyl-CoA + H2O + Oxaloacetate (R00351, EC 2.3.3.1). Catalysed by citrate synthase: G9X63_00485.
(2) Citrate <=> cis-Aconitate. Citrate <=> cis-Aconitate + H2O (R01325, EC 4.2.1.3). Catalysed by aconitate hydratase: G9X63_09965.
(3) cis-Aconitate <=> Isocitrate. Isocitrate <=> cis-Aconitate + H2O (R01900, EC 4.2.1.3). Catalysed by aconitate hydratase: G9X63_09965.
(4) Isocitrate <=> Glyoxylate. Reaction R00479. No gene is listed for this step.
(5) Acetyl-CoA + Glyoxylate => (S)-Malate. Reaction R00472 or R00473 then R10612. No gene is listed for this step.
(6) (S)-Malate <=> Oxaloacetate. (S)-Malate + NAD+ <=> Oxaloacetate + NADH + H+ (R00342, EC 1.1.1.37). Catalysed by malate dehydrogenase: mdh (G9X63_10960).

Pantothenate biosynthesis, valine/L-aspartate => pantothenate (module M00119, partly present):
(1) L-Valine <=> 3-Methyl-2-oxobutanoic acid. Reaction R01214 (G9X63_00940), as in step 5 of module M00019.
(2) 3-Methyl-2-oxobutanoic acid <=> 2-Dehydropantoate. 5,10-Methylenetetrahydrofolate + 3-Methyl-2-oxobutanoic acid + H2O <=> Tetrahydrofolate + 2-Dehydropantoate (R01226, EC 2.1.2.11). Catalysed by 3-methyl-2-oxobutanoate hydroxymethyltransferase: panB (G9X63_04935).
(3) 2-Dehydropantoate <=> (R)-Pantoate. Reaction R02472. No gene is listed for this step.
(4) New starting compound: L-Aspartate <=> beta-Alanine. L-Aspartate <=> beta-Alanine + CO2 (R00489, EC 4.1.1.11). Catalysed by aspartate 1-decarboxylase: G9X63_04940.
(5) (R)-Pantoate + beta-Alanine <=> Pantothenate. ATP + (R)-Pantoate + beta-Alanine <=> AMP + Diphosphate + Pantothenate (R02473, EC 6.3.2.1). Catalysed by pantoate--beta-alanine ligase: panC (G9X63_04930).

Ornithine-ammonia cycle (module M00978, partly present):
(1) Ammonia <=> L-Glutamine. ATP + L-Glutamate + Ammonia <=> ADP + Orthophosphate + L-Glutamine (R00253, EC 6.3.1.2). Catalysed by glutamine synthetase: G9X63_09880, G9X63_09885.
(2) L-Glutamine <=> Carbamoyl phosphate. 2 ATP + L-Glutamine + HCO3- + H2O <=> 2 ADP + Orthophosphate + L-Glutamate + Carbamoyl phosphate (R00575, EC 6.3.5.5). Catalysed by carbamoyl-phosphate synthase large subunit: carB (G9X63_01660); carbamoyl-phosphate synthase small subunit: carA (G9X63_06235).
(3) Carbamoyl phosphate <=> L-Citrulline. Reaction R01398. No gene is listed for this step.
(4) L-Citrulline <=> N-(L-Arginino)succinate. ATP + L-Citrulline + L-Aspartate <=> AMP + Diphosphate + N-(L-Arginino)succinate (R01954, EC 6.3.4.5). Catalysed by argininosuccinate synthase: argG (G9X63_03295).
(5) N-(L-Arginino)succinate <=> L-Arginine. N-(L-Arginino)succinate <=> Fumarate + L-Arginine (R01086, EC 4.3.2.1). Catalysed by argininosuccinate lyase: argH (G9X63_07895).
(6) L-Arginine <=> CO2 + Ammonia. Reaction R13308. No gene is listed for this step.

Phenylalanine biosynthesis, chorismate => phenylpyruvate => phenylalanine (module M00024, partly present):
(1) Chorismate <=> Prephenate (R01715, EC 5.4.99.5). Catalysed by chorismate mutase: G9X63_03375; chorismate mutase / prephenate dehydratase: pheA (G9X63_10335).
(2) Prephenate <=> Phenylpyruvate. Prephenate <=> Phenylpyruvate + H2O + CO2 (R01373, EC 4.2.1.51). Catalysed by chorismate mutase / prephenate dehydratase: pheA.
(3) Phenylpyruvate <=> L-Phenylalanine. L-Phenylalanine + 2-Oxoglutarate <=> Phenylpyruvate + L-Glutamate (R00694, EC 2.6.1.1, 2.6.1.9). Catalysed by aspartate aminotransferase: G9X63_01750; histidinol-phosphate aminotransferase: hisC.

C10-C20 isoprenoid biosynthesis, bacteria (module M00364, partly present):
(1) Dimethylallyl diphosphate + Isopentenyl diphosphate <=> Geranyl diphosphate. Dimethylallyl diphosphate + Isopentenyl diphosphate <=> Diphosphate + Geranyl diphosphate (R01658, EC 2.5.1.1). Catalysed by geranylgeranyl diphosphate synthase, type II: G9X63_06705.
(2) Geranyl diphosphate + Isopentenyl diphosphate <=> trans,trans-Farnesyl diphosphate. Geranyl diphosphate + Isopentenyl diphosphate <=> Diphosphate + trans,trans-Farnesyl diphosphate (R02003, EC 2.5.1.10). Catalysed by geranylgeranyl diphosphate synthase, type II: G9X63_06705.
(3) trans,trans-Farnesyl diphosphate + Isopentenyl diphosphate <=> Geranylgeranyl diphosphate. trans,trans-Farnesyl diphosphate + Isopentenyl diphosphate <=> Diphosphate + Geranylgeranyl diphosphate (R02061, EC 2.5.1.29). Catalysed by geranylgeranyl diphosphate synthase, type II: G9X63_06705.

Zeaxanthin biosynthesis, lycopene => beta-carotene => zeaxanthin (module M01045, partly present):
(1) Lycopene <=> gamma-Carotene. Reaction R05341. No gene is listed for this step.
(2) gamma-Carotene <=> beta-Carotene. Reaction R03824. No gene is listed for this step.
(3) beta-Carotene <=> beta-Cryptoxanthin. beta-Carotene + 2 Reduced ferredoxin + H+ + Oxygen <=> beta-Cryptoxanthin + 2 Oxidized ferredoxin + H2O (R07558, EC 1.14.15.24). Catalysed by beta-carotene 3-hydroxylase: G9X63_06815.
(4) beta-Cryptoxanthin <=> Zeaxanthin. beta-Cryptoxanthin + 2 Reduced ferredoxin + H+ + Oxygen <=> Zeaxanthin + 2 Oxidized ferredoxin + H2O (R07559, EC 1.14.15.24). Catalysed by beta-carotene 3-hydroxylase: G9X63_06815.

Further reactions:
- 3-Oxo-OPC8-CoA <=> OPC6-CoA. OPC6-CoA + Acetyl-CoA <=> CoA + 3-Oxo-OPC8-CoA (R07891, EC 2.3.1.16). Catalysed by acetyl-CoA acyltransferase: G9X63_07525.
- 3-Oxo-OPC6-CoA <=> OPC4-CoA. OPC4-CoA + Acetyl-CoA <=> CoA + 3-Oxo-OPC6-CoA (R07895, EC 2.3.1.16). Catalysed by acetyl-CoA acyltransferase: G9X63_07525.
- 3-Oxo-OPC4-CoA <=> (+)-7-Isojasmonic acid CoA. (+)-7-Isojasmonic acid CoA + Acetyl-CoA <=> CoA + 3-Oxo-OPC4-CoA (R07899, EC 2.3.1.16). Catalysed by acetyl-CoA acyltransferase: G9X63_07525.
- 15-cis-Phytoene <=> all-trans-Phytofluene. 15-cis-Phytoene + Acceptor <=> all-trans-Phytofluene + Reduced acceptor (R09692, EC 1.3.99.28, 1.3.99.29, 1.3.99.31). Catalysed by phytoene desaturase: crtI (G9X63_07335).
- all-trans-Phytofluene <=> all-trans-zeta-Carotene. all-trans-Phytofluene + Acceptor <=> all-trans-zeta-Carotene + Reduced acceptor (R04787, EC 1.3.99.28, 1.3.99.29, 1.3.99.31). Catalysed by phytoene desaturase: crtI.
- all-trans-zeta-Carotene <=> all-trans-Neurosporene. all-trans-zeta-Carotene + Reduced acceptor + Oxygen <=> all-trans-Neurosporene + 2 H2O + Acceptor (R04798, EC 1.3.99.26, 1.3.99.28, 1.3.99.31). Catalysed by phytoene desaturase: crtI.
- all-trans-Neurosporene <=> Lycopene. all-trans-Neurosporene + Reduced acceptor + Oxygen <=> Lycopene + Acceptor + 2 H2O (R04800, EC 1.3.99.26, 1.3.99.31). Catalysed by phytoene desaturase: crtI.
- Acetyl-CoA <=> Acetoacetyl-CoA. 2 Acetyl-CoA <=> CoA + Acetoacetyl-CoA (R00238, EC 2.3.1.16). Catalysed by acetyl-CoA acyltransferase: G9X63_07525.
- 5-Methylphenazine-1-carboxylate <=> Pyocyanine. 5-Methylphenazine-1-carboxylate + NADH + Oxygen <=> Pyocyanine + NAD+ + CO2 + H2O (R11346, EC 1.14.13.218). Catalysed by 5-methylphenazine-1-carboxylate 1-monooxygenase: G9X63_04575.
- 2-Succinylbenzoyl-CoA <=> 1,4-Dihydroxy-2-naphthoyl-CoA. 2-Succinylbenzoyl-CoA <=> 1,4-Dihydroxy-2-naphthoyl-CoA + H2O (R07263, EC 4.1.3.36). Catalysed by naphthoate synthase: menB (G9X63_10000).
- 1,4-Dihydroxy-2-naphthoyl-CoA <=> 1,4-Dihydroxy-2-naphthoate. 1,4-Dihydroxy-2-naphthoyl-CoA + H2O <=> 1,4-Dihydroxy-2-naphthoate + CoA (R07262, EC 3.1.2.28). Catalysed by 1,4-dihydroxy-2-naphthoyl-CoA hydrolase: G9X63_01430.
- Glycine <=> L-Serine. 5,10-Methylenetetrahydrofolate + Glycine + H2O <=> Tetrahydrofolate + L-Serine (R00945, EC 2.1.2.1). Catalysed by glycine hydroxymethyltransferase: G9X63_01370.
- Glycine <=> Ammonia. Glycine + Tetrahydrofolate + NAD+ <=> 5,10-Methylenetetrahydrofolate + Ammonia + CO2 + NADH + H+ (R01221, EC 1.4.1.27). Catalysed by glycine cleavage system P protein (glycine dehydrogenase): gcvP (G9X63_07535); dihydrolipoyl dehydrogenase: lpdA (G9X63_07230), lpdA (G9X63_08650); glycine cleavage system T protein (aminomethyltransferase): gcvT (G9X63_05785); glycine cleavage system H protein: gcvH (G9X63_10925).
- 1,4-Dihydroxy-2-naphthoate + all-trans-Polyprenyl diphosphate <=> Demethylmenaquinol. all-trans-Polyprenyl diphosphate + 1,4-Dihydroxy-2-naphthoate <=> Demethylmenaquinol + Diphosphate + CO2 (R10757, EC 2.5.1.74). Catalysed by 1,4-dihydroxy-2-naphthoate polyprenyltransferase: menA (G9X63_09120).
- Demethylmenaquinol <=> Menaquinol. Demethylmenaquinol + S-Adenosyl-L-methionine <=> Menaquinol + S-Adenosyl-L-homocysteine (R09736, EC 2.1.1.163). Catalysed by demethylmenaquinone methyltransferase / 2-methoxy-6-polyprenyl-1,4-benzoquinol methylase: ubiE (G9X63_07855).
- 2-Methoxy-6-all-trans-polyprenyl-1,4-benzoquinol <=> 5-Methoxy-2-methyl-3-(all-trans-polyprenyl)benzene-1,4-diol. S-Adenosyl-L-methionine + 2-Methoxy-6-all-trans-polyprenyl-1,4-benzoquinol <=> S-Adenosyl-L-homocysteine + 5-Methoxy-2-methyl-3-(all-trans-polyprenyl)benzene-1,4-diol (R09737, EC 2.1.1.201). Catalysed by demethylmenaquinone methyltransferase / 2-methoxy-6-polyprenyl-1,4-benzoquinol methylase: ubiE.
- 3,4-Dihydroxy-L-phenylalanine <=> 4,5-seco-Dopa. 3,4-Dihydroxy-L-phenylalanine + Oxygen <=> 4,5-seco-Dopa (R08836, EC 1.13.11.-). Catalysed by 4,5-DOPA dioxygenase extradiol: ygiD (G9X63_07515).
- D-Mannose 6-phosphate <=> D-Mannose 1-phosphate (R01818, EC 5.4.2.8). Catalysed by phosphomannomutase: glmM (G9X63_03595).
- D-Mannose 1-phosphate <=> GDP-mannose. GTP + D-Mannose 1-phosphate <=> Diphosphate + GDP-mannose (R00885, EC 2.7.7.13). Catalysed by mannose-1-phosphate guanylyltransferase: G9X63_01580.
- Uroporphyrinogen III <=> Precorrin 2. 2 S-Adenosyl-L-methionine + Uroporphyrinogen III <=> 2 S-Adenosyl-L-homocysteine + Precorrin 2 (R03194, EC 2.1.1.107). Catalysed by uroporphyrin-III C-methyltransferase: cobA (G9X63_07080).
- Anthraniloyl-CoA <=> 2-Methylquinolin-4-ol. Anthraniloyl-CoA + 2 Malonyl-CoA <=> 2-Methylquinolin-4-ol + 3 CO2 + 3 CoA (R12049, EC 2.3.1.-). Catalysed by acyl carrier protein: G9X63_03525, G9X63_04275.
